Mycoplasma_L_sp__MAG_01__testmultiplegenomes_RAST_fbamodel_SEED_model (TheMEMOLab/SalmonMicrobialGenomeAtlas_SMGA): genome-scale metabolic model of an organism or community that the file does not name
File Mycoplasma_L_sp._MAG_01__testmultiplegenomes.RAST.fbamodel.sbml in the GitHub repository TheMEMOLab/SalmonMicrobialGenomeAtlas_SMGA.

The model has 461 reactions, 566 metabolites and 245 genes. Metabolites by compartment: cytosol_0 416, extracellular_0 150.
The model file names no subsystems; reactions are grouped by the subsystem or pathway that their identifiers have in BiGG, VMH, KEGG or MetaCyc, so a group may be only a fragment of its pathway.

Subsystems (reactions, genes):
- Reactions with no subsystem: 97, 145
- Transport: 79, 17
- Exchange and demand reactions: 76, 0
- Purine metabolism: 26, 12
- Pyrimidine metabolism: 26, 19
- Lipopolysaccharide biosynthesis: 16, 0
- Terpenoid backbone biosynthesis: 12, 3
- Porphyrin and chlorophyll metabolism: 12, 0
- Ubiquinone and other terpenoid-quinone biosynthesis: 10, 0
- Glycolysis / Gluconeogenesis: 8, 2
- Nicotinate and nicotinamide metabolism: 7, 3
- Amino sugar and nucleotide sugar metabolism: 7, 1
- Pentose phosphate pathway: 5, 8
- Citrate cycle (TCA cycle): 5, 0
- One carbon pool by folate: 5, 2
- Lysine biosynthesis: 4, 1
- Glycine, serine and threonine metabolism: 4, 1
- Streptomycin biosynthesis: 4, 0
- Methane metabolism: 3, 3
- Carbon fixation in photosynthetic organisms: 3, 6
- Galactose metabolism: 3, 6
- Arginine and proline metabolism: 3, 5
- Glutathione metabolism: 3, 6
- Peptidoglycan biosynthesis: 3, 0
- D-Glutamine and D-glutamate metabolism: 3, 0
- Glycerophospholipid metabolism: 2, 1
- Riboflavin metabolism: 2, 1
- Alanine, aspartate and glutamate metabolism: 2, 4
- Cysteine and methionine metabolism: 2, 3
- Thiamine metabolism: 2, 2
- superpathway of chorismate metabolism: 2, 0
- Lipid A-core biosynthesis (E. coli K-12): 2, 0
- (aminomethyl)phosphonate degradation: 1, 2
- Propanoate metabolism: 1, 6
- superoxide radicals degradation: 1, 1
- Glyoxylate and dicarboxylate metabolism: 1, 3
- Fructose and mannose metabolism: 1, 2
- ATP biosynthesis: 1, 4
- sedoheptulose bisphosphate bypass: 1, 1
- Pyruvate metabolism: 1, 6
- methanogenesis from H2 and CO2: 1, 2
- superpathway of cytosolic glycolysis (plants), pyruvate dehydrogenase and TCA cycle: 1, 0
- Nitrogen metabolism: 1, 0
- Pentose and glucuronate interconversions: 1, 1
- Lysine degradation: 1, 0
- rubber biosynthesis: 1, 2
- Valine, leucine and isoleucine biosynthesis: 1, 0
- Tryptophan metabolism: 1, 0
- L-lysine degradation VII: 1, 0
- methylerythritol phosphate pathway I: 1, 1
- iron reduction and absorption: 1, 0
- glycine betaine biosynthesis IV (from glycine): 1, 0
- Pantothenate and CoA biosynthesis: 1, 0
- Vitamin B6 metabolism: 1, 0
- Glycerolipid metabolism: 1, 0

Biomass reaction GramNegativeBiomass auto biomass: 35.5403 H2O + Protein biosynthesis + 0.00280616 ACP + 0.00759586 dCTP + 0.00280616 Ubiquinone-8 + 0.00280616 Tetrahydrofolate + 0.285438 L-Lysine + 0.00280616 Mg + 0.00280616 Sulfate + 0.00280616 Calomide + 0.00759586 dGTP + 0.00280616 Putrescine + 0.0244542 TTP + 0.50987 Glycine + 0.00280616 Riboflavin + 0.00280616 NAD + 0.120677 L-Tyrosine + DNA replication + 0.219088 L-Glutamate + 0.00280616 Fe2+ + 0.00280616 Siroheme + 0.241799 L-Isoleucine + 0.375389 L-Leucine + 0.00280616 FAD + 0.00280616 GSH + 0.00280616 Cu2+ + 0.00280616 BIOT + RNA transcription + 0.00280616 5-Methyltetrahydrofolate + 0.00280616 Co2+ + 0.427934 L-Alanine + 0.00280616 10-Formyltetrahydrofolate + 0.0311453 Phosphatidylglycerol dioctadecanoyl + 0.00280616 UDP-N-acetylglucosamine + 0.135407 GTP + 0.00280616 FMN + 0.184355 L-Proline + 0.352233 L-Valine + 0.00280616 Ca2+ + 0.179456 L-Serine + 0.00280616 CoA + 0.0250106 core oligosaccharide lipid A + 0.0472019 L-Tryptophan + 0.00280616 TPP + 0.154519 L-Phenylalanine + 0.00280616 NADP + 0.00280616 Menaquinone 8 + 0.00280616 fe3 + 0.0311453 Stearoylcardiolipin (B. subtilis) + 0.219088 L-Glutamine + 0.127801 L-Methionine + 0.0792636 L-Histidine + 0.00280616 Zn2+ + 0.00280616 2-Demethylmenaquinone 8 + 40.1102 ATP + 0.0250106 Peptidoglycan polymer (n subunits) + 0.200831 L-Asparagine + 0.00280616 Mn2+ + 0.246697 L-Arginine + 0.211073 L-Threonine + 0.0841036 CTP + 0.0311453 phosphatidylethanolamine dioctadecanoyl + 0.00280616 Pyridoxal phosphate + 0.00280616 Cl- + 0.0908319 UTP + 0.0244542 dATP + 0.200831 L-Aspartate + 0.0761465 L-Cysteine + 0.00280616 Spermidine + 0.00280616 Heme + 0.0250106 Bactoprenyl diphosphate + 0.00280616 S-Adenosyl-L-methionine + 0.00280616 K+ => Biomass + 40 ADP + 39.9972 Phosphate + 0.0250106 Peptidoglycan polymer (n-1 subunits) + 0.00280616 apo-ACP + 0.484618 PPi + 0.00280616 Cobinamide + 40 H+ + 0.00280616 Dimethylbenzimidazole